Organism: Bos taurus
Category: Metabolite Pathway / Metabolic
Propagated by homology from SMP0021592

## Description
A triglyceride (TG, triacylglycerol, TAG, or triacylglyceride) is an ester derived from glycerol and three fatty acids. Triglycerides are the main constituents of body fat in humans and other animals, as well as vegetable fat. They are also present in the blood to enable the bidirectional transference of adipose fat and blood glucose from the liver, and are a major component of human skin oils. (Wikipedia) De novo biosynthesis of triglycerides is also known as the phosphatidic acid pathway, and it is mainly associated with the liver and adipose tissue. All membrane-localized enzymes are coloured dark green in the image. First, dihydroxyacetone phosphate (or glycerone phosphate) from glycolysis is used by the cytosolic enzyme glycerol-3-phosphate dehydrogenase [NAD(+)] to synthesize sn-glycerol 3-phosphate. Second, the mitochondrial outer membrane enzyme glycerol-3-phosphate acyltransferase esterifies an acyl-group to the sn-1 position of sn-glycerol 3-phosphate to form 1-acyl-sn-glycerol 3-phosphate (lysophosphatidic acid or LPA). The next three steps are localized to the endoplasmic reticulum membrane. The enzyme 1-acyl-sn-glycerol-3-phosphate acyltransferase converts LPA into phosphatidic acid (1,2-diacyl-sn-glycerol 3-phosphate) by esterifying an acyl-group to the sn-2 position of the glycerol backbone. Next, magnesium-dependent phosphatidate phosphatase catalyzes the conversion of phosphatidic acid into diacylglycerol. Last, the enzyme diacylglycerol O-acyltransferase synthesizes triacylglycerol from diacylglycerol and a fatty acyl-CoA.

## Proteins
Glycerol-3-phosphate dehydrogenase [NAD(+)], cytoplasmic (GPD1, Q5EA88)

## Metabolites
Coenzyme A; DG(16:1(9Z)/20:4(8Z,11Z,14Z,17Z)/0:0); Dihydroxyacetone phosphate; Eicosatetraenoyl-CoA; Glycerol 3-phosphate; Gondoyl-CoA; Hydrogen Ion; LysoPA(16:1(9Z)/0:0); NAD; NADH; PA(16:1(9Z)/20:4(8Z,11Z,14Z,17Z)); Palmitoleyl-CoA; Phosphate; TG(16:1(9Z)/20:4(8Z,11Z,14Z,17Z)/20:1(11Z)); Water

## Reactions among these elements
1. Dihydroxyacetone phosphate + NADH => Glycerol 3-phosphate + NAD; enzyme: Glycerol-3-phosphate dehydrogenase [NAD(+)], cytoplasmic (GPD1)
2. Palmitoleyl-CoA + Glycerol 3-phosphate => Coenzyme A + LysoPA(16:1(9Z)/0:0); enzyme: Glycerol-3-phosphate acyltransferase (GNPAT), glycerol-3-phosphate acyltransferase
3. LysoPA(16:1(9Z)/0:0) + Eicosatetraenoyl-CoA => Coenzyme A + PA(16:1(9Z)/20:4(8Z,11Z,14Z,17Z)); enzyme: 1-Acyl-sn-glycerol-3-phosphate acyltransferase (AGPAT1)
4. PA(16:1(9Z)/20:4(8Z,11Z,14Z,17Z)) + Water => DG(16:1(9Z)/20:4(8Z,11Z,14Z,17Z)/0:0) + Phosphate; enzyme: Phosphatidate phosphatase
5. DG(16:1(9Z)/20:4(8Z,11Z,14Z,17Z)/0:0) + Gondoyl-CoA => TG(16:1(9Z)/20:4(8Z,11Z,14Z,17Z)/20:1(11Z)) + Coenzyme A; enzyme: Diacylglycerol O-acyltransferase

## References
PMID 16305752, PMID 16276094, PMID 11860120, PMID 19393038, PMID 11827942, PMID 12077321

Pathway: De Novo Triacylglycerol Biosynthesis TG(16:1(9Z)/20:4(8Z,11Z,14Z,17Z)/20:1(11Z)) (SMP0154646)